# Fatty acid biosynthesis - Leptospira interrogans serovar Lai 56601
KEGG pathway lil00061
Organism: Leptospira interrogans serovar Lai 56601 (Prokaryotes > Bacteria > Spirochaetota > Leptospira)
Genes are placed on KEGG's reference pathway by orthology. The organism may not use every step.
Class: Metabolism > Lipid metabolism

Reactions:
Acetyl-[acyl-carrier protein] + Malonyl-[acyl-carrier protein] => Acetoacetyl-[acp]. Acetyl-[acyl-carrier protein] + Malonyl-[acyl-carrier protein] <=> Acetoacetyl-[acp] + CO2 + Acyl-carrier protein (R04355, EC 2.3.1.179). Catalysed by 3-oxoacyl-[acyl-carrier-protein] synthase II: fabB (LA_1430).
Acetoacetyl-[acp] <=> (3R)-3-Hydroxybutanoyl-[acyl-carrier protein]. (3R)-3-Hydroxybutanoyl-[acyl-carrier protein] + NADP+ <=> Acetoacetyl-[acp] + NADPH + H+ (R04533, EC 1.1.1.100). Catalysed by 3-oxoacyl-[acyl-carrier protein] reductase: fabG (LA_3484), fabG (LB_082), LB_121, fabG (LA_0020), fabG (LA_2324).
Butyryl-[acp] + Malonyl-[acyl-carrier protein] => 3-Oxohexanoyl-[acp]. Butyryl-[acp] + Malonyl-[acyl-carrier protein] <=> 3-Oxohexanoyl-[acp] + CO2 + Acyl-carrier protein (R04952, EC 2.3.1.179). Catalysed by 3-oxoacyl-[acyl-carrier-protein] synthase II: fabB.
3-Oxohexanoyl-[acp] <=> (3R)-3-Hydroxyhexanoyl-[acyl-carrier protein]. (3R)-3-Hydroxyhexanoyl-[acyl-carrier protein] + NADP+ <=> 3-Oxohexanoyl-[acp] + NADPH + H+ (R04953, EC 1.1.1.100). Catalysed by 3-oxoacyl-[acyl-carrier protein] reductase: fabG, LB_121.
Hexanoyl-[acp] + Malonyl-[acyl-carrier protein] => 3-Oxooctanoyl-[acp]. Hexanoyl-[acp] + Malonyl-[acyl-carrier protein] <=> 3-Oxooctanoyl-[acp] + CO2 + Acyl-carrier protein (R04957, EC 2.3.1.179). Catalysed by 3-oxoacyl-[acyl-carrier-protein] synthase II: fabB.
3-Oxooctanoyl-[acp] <=> (3R)-3-Hydroxyoctanoyl-[acyl-carrier protein]. (3R)-3-Hydroxyoctanoyl-[acyl-carrier protein] + NADP+ <=> 3-Oxooctanoyl-[acp] + NADPH + H+ (R04536, EC 1.1.1.100). Catalysed by 3-oxoacyl-[acyl-carrier protein] reductase: fabG, LB_121.
Octanoyl-[acp] + Malonyl-[acyl-carrier protein] => 3-Oxodecanoyl-[acp]. Octanoyl-[acp] + Malonyl-[acyl-carrier protein] <=> 3-Oxodecanoyl-[acp] + CO2 + Acyl-carrier protein (R04960, EC 2.3.1.179). Catalysed by 3-oxoacyl-[acyl-carrier-protein] synthase II: fabB.
3-Oxodecanoyl-[acp] <=> (3R)-3-Hydroxydecanoyl-[acyl-carrier protein]. (3R)-3-Hydroxydecanoyl-[acyl-carrier protein] + NADP+ <=> 3-Oxodecanoyl-[acp] + NADPH (R04534, EC 1.1.1.100). Catalysed by 3-oxoacyl-[acyl-carrier protein] reductase: fabG, LB_121.
Decanoyl-[acp] + Malonyl-[acyl-carrier protein] => 3-Oxododecanoyl-[acp]. Decanoyl-[acp] + Malonyl-[acyl-carrier protein] <=> 3-Oxododecanoyl-[acp] + CO2 + Acyl-carrier protein (R04963, EC 2.3.1.179). Catalysed by 3-oxoacyl-[acyl-carrier-protein] synthase II: fabB.
3-Oxododecanoyl-[acp] <=> (3R)-3-Hydroxydodecanoyl-[acyl-carrier protein]. (3R)-3-Hydroxydodecanoyl-[acyl-carrier protein] + NADP+ <=> 3-Oxododecanoyl-[acp] + NADPH + H+ (R04964, EC 1.1.1.100). Catalysed by 3-oxoacyl-[acyl-carrier protein] reductase: fabG, LB_121.
Dodecanoyl-[acyl-carrier protein] + Malonyl-[acyl-carrier protein] => 3-Oxotetradecanoyl-[acp]. Dodecanoyl-[acyl-carrier protein] + Malonyl-[acyl-carrier protein] <=> 3-Oxotetradecanoyl-[acp] + CO2 + Acyl-carrier protein (R04726, EC 2.3.1.179). Catalysed by 3-oxoacyl-[acyl-carrier-protein] synthase II: fabB.
3-Oxotetradecanoyl-[acp] <=> (3R)-3-Hydroxytetradecanoyl-[acyl-carrier protein]. (3R)-3-Hydroxytetradecanoyl-[acyl-carrier protein] + NADP+ <=> 3-Oxotetradecanoyl-[acp] + NADPH + H+ (R04566, EC 1.1.1.100). Catalysed by 3-oxoacyl-[acyl-carrier protein] reductase: fabG, LB_121.
Tetradecanoyl-[acp] + Malonyl-[acyl-carrier protein] => 3-Oxohexadecanoyl-[acp]. Tetradecanoyl-[acp] + Malonyl-[acyl-carrier protein] <=> 3-Oxohexadecanoyl-[acp] + CO2 + Acyl-carrier protein (R04968, EC 2.3.1.179). Catalysed by 3-oxoacyl-[acyl-carrier-protein] synthase II: fabB.
3-Oxohexadecanoyl-[acp] <=> (3R)-3-Hydroxypalmitoyl-[acyl-carrier protein]. (3R)-3-Hydroxypalmitoyl-[acyl-carrier protein] + NADP+ <=> 3-Oxohexadecanoyl-[acp] + NADPH + H+ (R04543, EC 1.1.1.100). Catalysed by 3-oxoacyl-[acyl-carrier protein] reductase: fabG, LB_121.
Acetyl-CoA + Malonyl-[acyl-carrier protein] => Acetoacetyl-[acp]. Acetyl-CoA + Malonyl-[acyl-carrier protein] <=> Acetoacetyl-[acp] + CoA + CO2 (R10707, EC 2.3.1.180). Catalysed by 3-oxoacyl-[acyl-carrier-protein] synthase III: fabH (LA_1423).
Hexadecanoic acid => Palmitoyl-CoA. ATP + Hexadecanoic acid + CoA <=> AMP + Palmitoyl-CoA + Diphosphate (R01280, EC 6.2.1.3). Catalysed by long-chain-fatty-acid---CoA ligase: faa1 (LB_093), faa1 (LA_2177), faa1 (LA_2309), faa1 (LA_0106).
Acyl-[acyl-carrier protein] + Malonyl-[acyl-carrier protein] => 3-Oxoacyl-[acyl-carrier protein]. Acyl-[acyl-carrier protein] + Malonyl-[acyl-carrier protein] <=> 3-Oxoacyl-[acyl-carrier protein] + CO2 + Acyl-carrier protein (R02768, EC 2.3.1.179). Catalysed by 3-oxoacyl-[acyl-carrier-protein] synthase II: fabB.
3-Oxoacyl-[acyl-carrier protein] <=> (3R)-3-Hydroxyacyl-[acyl-carrier protein]. (3R)-3-Hydroxyacyl-[acyl-carrier protein] + NADP+ <=> 3-Oxoacyl-[acyl-carrier protein] + NADPH + H+ (R02767, EC 1.1.1.100). Catalysed by 3-oxoacyl-[acyl-carrier protein] reductase: fabG, LB_121.
Hexadecanoyl-[acp] + Malonyl-[acyl-carrier protein] => 3-Oxostearoyl-[acp]. Hexadecanoyl-[acp] + Malonyl-[acyl-carrier protein] <=> 3-Oxostearoyl-[acp] + Acyl-carrier protein + CO2 (R07762, EC 2.3.1.179). Catalysed by 3-oxoacyl-[acyl-carrier-protein] synthase II: fabB.
3-Oxostearoyl-[acp] <=> (3R)-3-Hydroxyoctadecanoyl-[acyl-carrier protein]. 3-Oxostearoyl-[acp] + NADPH + H+ <=> (3R)-3-Hydroxyoctadecanoyl-[acyl-carrier protein] + NADP+ (R07763, EC 1.1.1.100). Catalysed by 3-oxoacyl-[acyl-carrier protein] reductase: fabG, LB_121.
Long-chain fatty acid => Long-chain acyl-CoA. ATP + Long-chain fatty acid + CoA <=> AMP + Diphosphate + Long-chain acyl-CoA (R00390, EC 6.2.1.3). Catalysed by long-chain-fatty-acid---CoA ligase: faa1.

Other genes on the map:
acpP (LB_083): acyl carrier protein [K02078]

Modules complete in this genome:
beta-Oxidation, acyl-CoA synthesis (M00086)
